One subsystem of AGORA2 Campylobacter jejuni RM1221, a genome-scale metabolic model of Campylobacter jejuni RM1221, version 2.01: 7 reactions and 9 genes.

1. arabinose-5-phosphate isomerase, EC 5.3.1.13
   D-ribulose 5-phosphate(2-) <-> D-Arabinose 5-phosphate  (cytosol)
   Genes: CJE_RS08030

2. altronate hydrolase, EC 4.2.1.7
   D-Altronate -> 2-Dehydro-3-deoxy-D-gluconate + H2O  (cytosol)
   Genes: WP_002779462.1 or WP_002837600.1

3. 2-dehydro-3-deoxygluconokinase, EC 2.7.1.178, 2.7.1.45
   2-Dehydro-3-deoxy-D-gluconate + ATP -> 2-Dehydro-3-deoxy-D-gluconate 6-phosphate + ADP + H+  (cytosol)
   Genes: CJE_RS06105

4. D ribose aldose ketose isomerase
   D-ribose <-> D-ribulose  (cytosol)
   Genes: CJE_RS01955

5. ATP:D-galacturonate 1-phosphotransferase
   ATP + D-Galacturonate <-> ADP + D-Galacturonate 1-phosphate  (cytosol)
   Genes: WP_002867275.1

6. L-ribulose-5-phosphate 3-epimerase, EC 5.1.3.22, 5.-.-.-
   L-Ribulose 5-phosphate <-> L-Xylulose 5-phosphate  (cytosol)
   Genes: 195099.5.501_38.peg

7. xylose isomerase, EC 5.3.1.5
   aldehydo-D-xylose <-> D-xylulose  (cytosol)
   Genes: WP_002860682.1 or CJE_RS08460

Genes: CJE_RS08030, WP_002779462.1, WP_002837600.1, CJE_RS06105, CJE_RS01955, WP_002867275.1, 195099.5.501_38.peg, WP_002860682.1, CJE_RS08460

Subsystem: Pentose and glucuronate interconversions